Vitamins and Cofactor Biosynthesis in an organism or community that the file does not name
Subsystem of SRR9275217.asm1 (Gibbons-Lab/2021_microbiome_course_data), a genome-scale metabolic model of an organism or community that the file does not name. It holds 6 reactions and 1 gene.
The model file names no subsystems; reactions are grouped by the subsystem or pathway that their identifiers have in BiGG, VMH, KEGG or MetaCyc, so a group may be only a fragment of its pathway.

reaction | equation | compartment | EC | gene rule | PMID
Hydroxymethylpyrimidine kinase (CTP) | 4-Amino-5-hydroxymethyl-2-methylpyrimidine + CTP -> 4-Amino-2-methyl-5-phosphomethylpyrimidine + CDP + H+ | cytosol | - | k141_149_16 | -
Hydroxymethylpyrimidine kinase (UTP) | 4-Amino-5-hydroxymethyl-2-methylpyrimidine + UTP -> 4-Amino-2-methyl-5-phosphomethylpyrimidine + H+ + UDP | cytosol | - | k141_149_16 | -
Hydroxymethylpyrimidine kinase (GTP) | 4-Amino-5-hydroxymethyl-2-methylpyrimidine + GTP -> 4-Amino-2-methyl-5-phosphomethylpyrimidine + GDP + H+ | cytosol | - | k141_149_16 | -
Phosphopantothenate-cysteine ligase | D-4'-Phosphopantothenate + CTP + L-Cysteine -> N-((R)-4-Phosphopantothenoyl)-L-cysteine + CDP + H+ + Phosphate | cytosol | 6.3.2.5 | - | -
5-hydroxybenzimidazole synthase | 5-amino-1-(5-phospho-D-ribosyl)imidazole -> 5-hydroxybenzimidazole + Formate + Ammonium + Phosphate | cytosol | - | - | -
5-hydroxybenzimidazole methyltransferase | 5-hydroxybenzimidazole + 2 S-Adenosyl-L-methionine + NADPH -> 2 S-Adenosyl-L-homocysteine + 5,6-Dimethylbenzimidazole + H2O + H+ + NADP+ | cytosol | - | - | -